AGORA2 Streptococcus equinus ATCC 9812: Pyrimidine catabolism
Organism: Streptococcus equinus ATCC 9812
5 reactions and 5 genes.

1. dCMP deaminase irreversible (DCMPDAi)
   dCMP + Water + proton -> dUMP + Ammonium  (cytosol)
   Genes: 525379.3.peg.772

2. NAD dependent dihydoorotic acid dehydrogenase (DHORDnad)
   (S)-dihydroorotate + Nicotinamide adenine dinucleotide -> proton + Nicotinamide adenine dinucleotide - reduced + Orotate  (cytosol)
   Genes: 525379.3.1285_10.peg or 525379.3.1286_11.peg

3. DUTP Diphosphatase (DUTPDP), EC 3.6.1.-, 3.6.1.23, 3.6.1.9
   dUTP + Water -> dUMP + proton + Diphosphate  (cytosol)
   Genes: 525379.3.peg.874

4. 5-Nucleotidase (dTMP) (NTD5), EC 3.1.3.35, 3.1.3.5, 3.1.3.89
   dTMP + Water -> hydrogenphosphate + Thymidine  (cytosol)

5. Pyrimidine-Nucleoside Phosphorylase (Uracil) (PYNP2r), EC 2.4.2.2, 2.4.2.3
   hydrogenphosphate + Uridine <-> alpha-D-Ribose 1-phosphate + uracil  (cytosol)
   Genes: 525379.3.peg.9